Pseudomonas_SEED_model (gregmedlock/psy_recon): Citrate cycle (TCA cycle)
Organism: an organism or community that the file does not name
11 reactions and 16 genes.
The model file names no subsystems; reactions are grouped by the subsystem or pathway that their identifiers have in BiGG, VMH, KEGG or MetaCyc, so a group may be only a fragment of its pathway.

1. Succinate:CoA ligase (ADP-forming), EC 6.2.1.5
   ATP + CoA + Succinate ⇌ ADP + Phosphate + Succinyl-CoA  (cytosol_0)
   Genes: PSPTO_2203 and PSPTO_2202

2. succinyl-CoA:enzyme N6-(dihydrolipoyl)lysine S-succinyltransferase, EC 2.3.1.61
   Succinyl-CoA + Dihydrolipoamide ⇌ CoA + S-Succinyldihydrolipoamide  (cytosol_0)
   Genes: PSPTO_2200

3. 3-Carboxy-1-hydroxypropyl-ThPP:lipoamde, EC 1.2.4.2
   Lipoamide + 3-Carboxy-1-hydroxypropyl-ThPP ⇌ TPP + S-Succinyldihydrolipoamide  (cytosol_0)
   Genes: PSPTO_2199 or PSPTO_2510

4. 2-Oxoglutarate:Thiamin diphosphate 2-oxidoreductase(decarboxylating, EC 1.2.4.2
   2-Oxoglutarate + TPP + H+ → CO2 + 3-Carboxy-1-hydroxypropyl-ThPP  (cytosol_0)
   Genes: PSPTO_2199 or PSPTO_2510

5. S malate hydro lyase fumarate forming, EC 4.2.1.2
   L-Malate ⇌ H2O + Fumarate  (cytosol_0)
   Genes: PSPTO_4339 or (PSPTO_1731 or PSPTO_4461)

6. Isocitrate:NADP+ oxidoreductase (decarboxylating), EC 1.1.1.42
   NADP + Isocitrate ⇌ NADPH + H+ + Oxalosuccinate  (cytosol_0)
   Genes: PSPTO_3356

7. oxalosuccinate carboxy lyase 2 oxoglutarate forming, EC 1.1.1.42, 4.1.1.-
   H+ + Oxalosuccinate → CO2 + 2-Oxoglutarate  (cytosol_0)
   Genes: PSPTO_3356

8. isocitrate hydro lyase cis aconitate forming, EC 4.2.1.3
   Isocitrate ⇌ H2O + cis-Aconitate  (cytosol_0)
   Genes: PSPTO_3752 or (PSPTO_2016 and PSPTO_3752)

9. citrate hydro lyase cis aconitate forming, EC 4.2.1.3, 4.2.1.4
   Citrate ⇌ H2O + cis-Aconitate  (cytosol_0)
   Genes: PSPTO_3752 or (PSPTO_3752 and PSPTO_2016)

10. acetyl CoA oxaloacetate C acetyltransferase pro S carboxymethyl forming ADP phosphorylating, EC 2.3.3.8
   ATP + CoA + Citrate ⇌ ADP + Phosphate + Acetyl-CoA + Oxaloacetate  (cytosol_0)
   Genes: PSPTOA0032 or PSPTO_1453 or PSPTO_2305

11. acetyl CoA oxaloacetate C acetyltransferase thioester hydrolysing, EC 2.3.3.1, 2.3.3.16, 2.3.3.3
   H2O + Acetyl-CoA + Oxaloacetate → CoA + H+ + Citrate  (cytosol_0)
   Genes: PSPTO_2194 or PSPTO_1444